40518.0 (lanl/friendlyNets): Lysine biosynthesis
Organism: Ruminococcus bromii
9 reactions and 7 genes.
The model file names no subsystems; reactions are grouped by the subsystem or pathway that their identifiers have in BiGG, VMH, KEGG or MetaCyc, so a group may be only a fragment of its pathway.

reaction | equation | compartment | EC | gene rule | PMID
UDP-N-acetylmuramoyl-L-alanyl-D-glutamate:(L)-meso-2,6-diaminoheptanedioate gamma-ligase (ADP-forming) | meso-2,6-Diaminopimelate + UDP-N-acetylmuramoyl-L-alanyl-D-glutamate + ATP -> UDP-N-acetylmuramoyl-L-alanyl-D-gamma-glutamyl-meso-2-6-diaminopimelate + ADP + Phosphate + H+ | cytosol | 6.3.2.13 | WP_117885761.1 | -
UDP-N-acetylmuramoyl-L-alanyl-D-glutamyl-meso-2,6-diaminoheptanedioate:D-alanyl-D-alanine ligase(ADP-forming) | ATP + Ala-Ala + UDP-N-acetylmuramoyl-L-alanyl-D-gamma-glutamyl-meso-2-6-diaminopimelate -> ADP + Phosphate + H+ + UDP-N-acetylmuramoyl-L-alanyl-D-glutamyl-6-carboxy-L-lysyl-D-alanyl- D-alanine | cytosol | 6.3.2.10, 6.3.2.15 | WP_117885491.1 | -
meso-2,6-diaminoheptanedioate carboxy-lyase (L-lysine-forming) | H+ + meso-2,6-Diaminopimelate -> CO2 + L-Lysine | cytosol | 4.1.1.20 | WP_117886244.1 or WP_015523830.1 | -
LL-2,6-diaminoheptanedioate:2-oxoglutarate aminotransferase | LL-2,6-Diaminopimelate + 2-Oxoglutarate -> tetrahydrodipicolinate + H2O + L-Glutamate + H+ | cytosol | 2.6.1.83 | WP_117886600.1 | -
2,3,4,5-Tetrahydrodipicolinate:NADP+ oxidoreductase | NADP + tetrahydrodipicolinate <-> NADPH + H+ + Dihydrodipicolinate | cytosol | 1.3.1.26 | WP_117886991.1 | -
2,3,4,5-tetrahydrodipicolinate:NADP+ 4-oxidoreductase | H2O + NADP + tetrahydrodipicolinate <-> NADPH + H+ + (2S,4S)-4-Hydroxy-2,3,4,5-tetrahydrodipicolinate | cytosol | - | WP_117886991.1 | -
L-aspartate-4-semialdehyde hydro-lyase [adding pyruvate and cyclizing; (2S,4S)-4-hydroxy-2,3,4,5-tetrahydrodipicolinate-forming] | Pyruvate + L-Aspartate4-semialdehyde <-> (2S,4S)-4-Hydroxy-2,3,4,5-tetrahydrodipicolinate + H2O + H+ | cytosol | 4.3.3.7 | WP_117521129.1 | -
2,3,4,5-tetrahydrodipicolinate:NAD+ 4-oxidoreductase | H2O + NAD + tetrahydrodipicolinate <-> NADH + H+ + (2S,4S)-4-Hydroxy-2,3,4,5-tetrahydrodipicolinate | cytosol | 1.17.1.8 | WP_117886991.1 | -
rxn03012 | L-2-Amino-6-oxopimelate -> H2O + H+ + tetrahydrodipicolinate | cytosol | 3.5.99.- | - | -

Genes: WP_117885761.1, WP_117886244.1, WP_015523830.1, WP_117886600.1, WP_117885491.1, WP_117886991.1, WP_117521129.1